Fatty acid oxidation in Clostridiales sp. 1_7_47FAA
Subsystem of AGORA 1.03 Clostridiales sp. 1_7_47FAA, a genome-scale metabolic model of Clostridiales sp. 1_7_47FAA. It holds 8 reactions and 6 genes.

1. acetyl-CoA C-acyltransferase (butanoyl-CoA) (r) (ACACT2r), EC 2.3.1.16, 2.3.1.9
   Acetyl-CoA + Butanoyl-CoA <=> 3-Oxohexanoyl-CoA + CoA  (cytosol)
   Genes: 457421.5.peg.2032 or 457421.5.peg.2032 or 457421.5.peg.5568 or 457421.5.peg.5568

2. acetyl-CoA C-acyltransferase (hexanoyl-CoA) (r) (ACACT3r), EC 2.3.1.9
   Acetyl-CoA + Hexanoyl-CoA (n-C6:0CoA) <=> 3-Oxooctanoyl-CoA + CoA  (cytosol)
   Genes: 457421.5.peg.2032 or 457421.5.peg.5568

3. acetyl-CoA C-acyltransferase (octanoyl-CoA) (r) (ACACT4r), EC 2.3.1.16, 2.3.1.9
   Acetyl-CoA + Octanoyl-CoA (n-C8:0CoA) <=> 3-Oxodecanoyl-CoA + CoA  (cytosol)
   Genes: 457421.5.peg.2032 or 457421.5.peg.5568

4. acetyl-CoA C-acyltransferase (decanoyl-CoA) (r) (ACACT5r), EC 2.3.1.9
   Acetyl-CoA + Decanoyl-CoA (n-C10:0CoA) <=> 3-Oxododecanoyl-CoA + CoA  (cytosol)
   Genes: 457421.5.peg.2032 or 457421.5.peg.5568

5. acetyl-CoA C-acyltransferase (dodecanoyl-CoA) (r) (ACACT6r), EC 2.3.1.16, 2.3.1.9
   Acetyl-CoA + Dodecanoyl-CoA (n-C12:0CoA) <=> 3-Oxotetradecanoyl-CoA + CoA  (cytosol)
   Genes: 457421.5.peg.2032 or 457421.5.peg.5568

6. acetyl-CoA C-acyltransferase (tetradecanoyl-CoA) (r) (ACACT7r), EC 2.3.1.155, 2.3.1.16, 2.3.1.9
   Acetyl-CoA + Tetradecanoyl-CoA (n-C14:0CoA) <=> 3-oxopalmitoyl-CoA(4-) + CoA  (cytosol)
   Genes: 457421.5.peg.2032 or 457421.5.peg.5568

7. Acetyl Coenzyme A Acp Transacylase (ACOATA), EC 2.3.1.-, 2.3.1.179, 2.3.1.180
   acyl carrier protein + Acetyl-CoA <=> Acetyl-ACP + CoA  (cytosol)
   Genes: 457421.5.peg.5764 and 457421.5.peg.5769

8. Malonyl Coenzyme A-Acp Transacylase (MCOATA), EC 2.3.1.-, 2.3.1.0, 2.3.1.39
   acyl carrier protein + Malonyl-CoA <=> CoA + Malonyl-[acyl-carrier protein]  (cytosol)
   Genes: 457421.5.peg.3509 or 457421.5.peg.5766

Genes: 457421.5.peg.2032, 457421.5.peg.5568, 457421.5.peg.5764, 457421.5.peg.5769, 457421.5.peg.3509, 457421.5.peg.5766